One subsystem of C_acetobutylicum (DriesClose/Validation-PaRMMoSaHN), a genome-scale metabolic model of an organism or community that the file does not name: 3 reactions and 2 genes.

- H+ + Tartronate semialdehyde + NADH → NAD + Glycerate in the cytosol. (R)-Glycerate:NAD+ oxidoreductase (EC 1.1.1.60), encoded by BCPNCO_17085.
- ATP + Glycerate → H+ + ADP + 2-Phospho-D-glycerate in the cytosol. ATP:(R)-glycerate 2-phosphotransferase (EC 2.7.1.31), encoded by BCPNCO_14495.
- H+ + Tartronate semialdehyde + NADPH → NADP + Glycerate in the cytosol. (R)-Glycerate:NADP+ oxidoreductase (EC 1.1.1.60), encoded by BCPNCO_17085.

Subsystem: D-glucarate degradation I